AGORA2 Escherichia coli O104 H4 str Ec11 6006: Sphingolipid metabolism
Organism: Escherichia coli O104 H4 str Ec11 6006
13 reactions and 7 genes.

reaction | equation | compartment | EC | gene rule | PMID
N-Acetyl-D-galactosaminyl-(N-acetylneuraminyl)-D-galactosyl-D-glucosylceramide Hydrolase | N-Acetyl-D-galactosaminyl-1,4-beta-N-acetylneuraminyl-2,3-alpha-D- galactosyl-1,4-beta-D-glucosylceramide + Water <=> N-acetylneuraminate + GA2 | cytosol | - | WP_000871517.1 | -
(N-Acetylneuraminyl)-D-galactosyl-D-glucosylceramide hydrolase | beta-D-Galactosyl-1,4-beta-D-glucosylceramide + N-acetylneuraminate <=> alpha-N-acetylneuraminosyl-(2->3)-beta-D-galactosyl-(1->4)-beta-D-glucosylceramide(1-) + Water | cytosol | - | WP_000871517.1 | -
beta-D-Galactosyl-1,4-beta-D-glucosylceramide galactohydrolase | beta-D-Galactosyl-1,4-beta-D-glucosylceramide + Water <=> D-Galactose + D-glucosyl-N-acylsphingosine | cytosol | - | BAE67_RS16695 | -
beta-D-Galactosyl-1,4-beta-D-glucosylceramide galactohydrolase | beta-D-Galactosyl-1,4-beta-D-glucosylceramide + Water <=> beta D-Galactose + D-glucosyl-N-acylsphingosine | cytosol | - | BAE67_RS16695 | -
Phosphatidate Phosphatase | ceramide 1-phosphate(2-) + Water => N-acylsphingosine + hydrogenphosphate | cytosol | 3.1.3.4 | WP_001299673.1 | -
Sphingomyelin Synthase (Homo Sapiens) | N-acylsphingosine + Phosphatidylcholine => diglyceride + sphingomyelin betaine | cytosol | - | WP_000461657.1 | -
Sphingomyelin Phosphodiesterase | Water + sphingomyelin betaine => choline phosphate(1-) + N-acylsphingosine + proton | cytosol | 3.1.4.12 | BAE67_RS13770 | -
S-Adenosyl-L-Methionine:Phosphodimethylethanolamine N-Methyltransferase | Phosphodimethylethanolamine + S-Adenosyl-L-methionine <=> S-Adenosyl-L-homocysteine + choline phosphate(1-) | cytosol | 2.1.1.103 | WP_000139040.1 | -
S-Adenosyl-L-Methionine:Methylethanolamine Phosphate N-Methyltransferase | N-methylethanolaminium phosphate(1-) + S-Adenosyl-L-methionine <=> Phosphodimethylethanolamine + S-Adenosyl-L-homocysteine + 2 proton | cytosol | 2.1.1.103 | WP_000139040.1 | -
Phosphatidate Phosphatase | Water + sphingosine 1-phosphate(1-) => hydrogenphosphate + sphingosine(1+) | cytosol | 3.1.3.4 | WP_001299673.1 | -
Sialidase, Cytosol (Neu2) | N-acetylneuraminosyl-D-galactosyl-N-acetyl-D-galactosaminyl-(N-acetylneuraminosyl)-D-galactosyl-D-glucosylceramide dianion + Water => N-acetylneuraminate + ganglioside GM1 | cytosol | - | WP_000871517.1 | -
Serine C-Palmitoyltransferase | proton + Palmitoyl-CoA (n-C16:0CoA) + L-serine => (2S)-1-hydroxy-3-oxooctadecan-2-aminium + Carbon dioxide + Coenzyme A | cytosol | 2.3.1.50 | WP_000184831.1 | -
3-Sn-Phosphatidate Phosphohydrolase Sphingolipid Metabolism | Water + (2S,3R)-2-azaniumyl-3-hydroxyoctadecyl phosphate => hydrogenphosphate + sphinganine(1+) | cytosol | 3.1.3.4 | WP_001299673.1 | -

Genes: WP_000871517.1, BAE67_RS16695, WP_001299673.1, BAE67_RS13770, WP_000184831.1, WP_000461657.1, WP_000139040.1